# Thiamine metabolism - Acidovorax carolinensis NA3
KEGG pathway acin00730
Organism: Acidovorax carolinensis NA3 (Prokaryotes > Bacteria > Betaproteobacteria > Acidovorax)
The steps and any description are KEGG's general ones. This genome's genes are matched to them by orthology.
Class: Metabolism > Metabolism of cofactors and vitamins

## Thiamine biosynthesis, prokaryotes, AIR (+ DXP/glycine) => TMP/TPP (module M00895, partly present)
(1) Sulfur-carrier protein => Adenylyl-[sulfur-carrier protein]. Reaction R07459. No gene is listed for this step.
(2) Adenylyl-[sulfur-carrier protein] => Thiocarboxy-[sulfur-carrier protein]. Reaction R07461. No gene is listed for this step.
(3) New starting compound: Glycine => Iminoglycine. Glycine + Oxygen <=> Iminoglycine + Hydrogen peroxide (R07463, EC 1.4.3.19). Catalysed by glycine oxidase: CBP34_08555.
(4) 1-Deoxy-D-xylulose 5-phosphate + Iminoglycine + Thiocarboxy-[sulfur-carrier protein] => 2-[(2R,5Z)-2-Carboxy-4-methylthiazol-5(2H)-ylidene]ethyl phosphate. 1-Deoxy-D-xylulose 5-phosphate + Iminoglycine + Thiocarboxy-[sulfur-carrier protein] <=> 2-[(2R,5Z)-2-Carboxy-4-methylthiazol-5(2H)-ylidene]ethyl phosphate + Sulfur-carrier protein + 2 H2O (R10247, EC 2.8.1.10). Catalysed by thiazole synthase: CBP34_08545.
(5) 2-[(2R,5Z)-2-Carboxy-4-methylthiazol-5(2H)-ylidene]ethyl phosphate => 2-(2-Carboxy-4-methylthiazol-5-yl)ethyl phosphate. Reaction R09977. No gene is listed for this step.
(6) New starting compound: Aminoimidazole ribotide => 4-Amino-2-methyl-5-(phosphooxymethyl)pyrimidine. Aminoimidazole ribotide + S-Adenosyl-L-methionine <=> 4-Amino-2-methyl-5-(phosphooxymethyl)pyrimidine + 5'-Deoxyadenosine + L-Methionine + Formate + CO (R03472, EC 4.1.99.17). Catalysed by phosphomethylpyrimidine synthase: CBP34_03015.
(7) 4-Amino-2-methyl-5-(phosphooxymethyl)pyrimidine => 4-Amino-5-hydroxymethyl-2-methylpyrimidine diphosphate. ATP + 4-Amino-2-methyl-5-(phosphooxymethyl)pyrimidine <=> ADP + 4-Amino-5-hydroxymethyl-2-methylpyrimidine diphosphate (R04509, EC 2.7.4.7). Catalysed by hydroxymethylpyrimidine/phosphomethylpyrimidine kinase: CBP34_03660, CBP34_08560.
(8) 4-Amino-5-hydroxymethyl-2-methylpyrimidine diphosphate + 2-(2-Carboxy-4-methylthiazol-5-yl)ethyl phosphate => Thiamin monophosphate. 4-Amino-5-hydroxymethyl-2-methylpyrimidine diphosphate + 2-(2-Carboxy-4-methylthiazol-5-yl)ethyl phosphate <=> Thiamin monophosphate + Diphosphate + CO2 (R10712, EC 2.5.1.3). Catalysed by thiamine-phosphate pyrophosphorylase: CBP34_08540.
(9) Thiamin monophosphate => Thiamin diphosphate. ATP + Thiamin monophosphate <=> ADP + Thiamin diphosphate (R00617, EC 2.7.4.16). Catalysed by thiamine-monophosphate kinase: CBP34_17955.

## Thiamine salvage pathway, HMP/HET => TMP (module M00899, partly present)
(1) 5-(2-Hydroxyethyl)-4-methylthiazole => 4-Methyl-5-(2-phosphooxyethyl)thiazole. Reaction R04448. No gene is listed for this step.
(2) New starting compound: 4-Amino-5-hydroxymethyl-2-methylpyrimidine => 4-Amino-2-methyl-5-(phosphooxymethyl)pyrimidine. ATP + 4-Amino-5-hydroxymethyl-2-methylpyrimidine <=> ADP + 4-Amino-2-methyl-5-(phosphooxymethyl)pyrimidine (R03471, EC 2.7.1.49). Catalysed by hydroxymethylpyrimidine/phosphomethylpyrimidine kinase: CBP34_03660, CBP34_08560.
(3) 4-Amino-2-methyl-5-(phosphooxymethyl)pyrimidine => 4-Amino-5-hydroxymethyl-2-methylpyrimidine diphosphate. Reaction R04509 (CBP34_03660, CBP34_08560), as in step 7 of module M00895.
(4) 4-Amino-5-hydroxymethyl-2-methylpyrimidine diphosphate + 4-Methyl-5-(2-phosphooxyethyl)thiazole => Thiamin monophosphate. 4-Amino-5-hydroxymethyl-2-methylpyrimidine diphosphate + 4-Methyl-5-(2-phosphooxyethyl)thiazole <=> Diphosphate + Thiamin monophosphate (R03223, EC 2.5.1.3). Catalysed by thiamine-phosphate pyrophosphorylase: CBP34_08540.

## Further reactions
  Thiamin diphosphate => Thiamin triphosphate. Thiamin diphosphate + ADP <=> Thiamin triphosphate + AMP (R11319, EC 2.7.4.3). Catalysed by adenylate kinase: CBP34_08990.
  D-Glyceraldehyde 3-phosphate + Pyruvate => 1-Deoxy-D-xylulose 5-phosphate. Pyruvate + D-Glyceraldehyde 3-phosphate <=> 1-Deoxy-D-xylulose 5-phosphate + CO2 (R05636, EC 2.2.1.7). Catalysed by 1-deoxy-D-xylulose-5-phosphate synthase: CBP34_05515.
  [Enzyme]-cysteine + L-Cysteine => [Enzyme]-S-sulfanylcysteine. [Enzyme]-cysteine + L-Cysteine <=> [Enzyme]-S-sulfanylcysteine + L-Alanine (R07460, EC 2.8.1.7). Catalysed by cysteine desulfurase: CBP34_09940.
